Histidine metabolism in Enterococcus faecium Aus0004
Subsystem of AGORA2 Enterococcus faecium Aus0004, a genome-scale metabolic model of Enterococcus faecium Aus0004, version 2.01. It holds 3 reactions and 3 genes.

1. formimidoylglutamase (FGLU), EC 3.5.3.8
   N-Formimidoyl-L-glutamate + Water + proton => Formamide + L-glutamate  (cytosol)
   Genes: EFAU004_RS05475

2. histidinol-phosphatase (HISTP), EC 3.1.3.15
   Water + L-Histidinol phosphate => L-Histidinol + hydrogenphosphate  (cytosol)
   Genes: 1155766.14.896_11.peg

3. N-Formyl-L-aspartate amidohydrolase (NFASPAH)
   Water + N-Formyl-L-aspartate <=> L-aspartate + Formate  (cytosol)
   Genes: EFAU004_RS02645

Genes: EFAU004_RS05475, 1155766.14.896_11.peg, EFAU004_RS02645